AGORA2 Escherichia coli P0304816 9: Glycerophospholipid metabolism (part 2 of 2)
Organism: Escherichia coli P0304816 9
190 reactions and 28 genes.

98. anteisoheptadecanoyl-CDPdiacylglycerolsn-glycerol-3-phosphate 3-phosphatidyltransferase (PGSAAI17), EC 2.7.8.5
   CDP-1,2-dianteisoheptadecanoylglycerol (14-methyl-hexadecanoyl, anteiso-C17) + Glycerol 3-phosphate => CMP + H+ + Phosphatidylglycerophosphate (14-methyl-hexadecanoyl, anteiso-C17)  (cytosol)
   Genes: ECP03048169_RS10720 or ECP03048169_RS08465

99. anteisoheptadecanoyl-Phosphatidylglycerophosphate phosphohydrolase (PGPPAI17), EC 3.1.3.27
   H2O + Phosphatidylglycerophosphate (14-methyl-hexadecanoyl, anteiso-C17) => Phosphatidylglycerol (14-methyl-hexadecanoyl, anteiso-C17) + phosphate  (cytosol)
   Genes: ECP03048169_RS02245 or ECP03048169_RS07775

100. anteisoheptadecanoyl-CDPdiacylglycerol-serine O-phosphatidyltransferase (PSSAAI17), EC 2.7.8.8
   CDP-1,2-dianteisoheptadecanoylglycerol (14-methyl-hexadecanoyl, anteiso-C17) + L-serine => CMP + H+ + Phosphatidylserine (14-methyl-hexadecanoyl, anteiso-C17)  (cytosol)
   Genes: ECP03048169_RS14025

101. anteisoheptadecanoyl-phosphatidylserine decarboxylase (PSDAI17), EC 4.1.1.65
   H+ + Phosphatidylserine (14-methyl-hexadecanoyl, anteiso-C17) => CO2 + Phosphatidylethanolamine (14-methyl-hexadecanoyl, anteiso-C17)  (cytosol)
   Genes: ECP03048169_RS22800

102. isotetradecanoyl-glycerol-3-phosphate O-acyltransferase (G3PATI14), EC 2.3.1.15
   Glycerol 3-phosphate + H+ + fa1coa,Iso-C14:0 CoA Isotetradecanoyl-CoA => 1-isotetradecanoyl-sn-glycerol 3-phosphate (12-methyl-tridecanoyl, iso-C14) + CoA  (cytosol)
   Genes: ECP03048169_RS22155 or (ECP03048169_RS06575 and ECP03048169_RS16800)

103. isotetradecanoyl-1-acylglycerol-3-phosphate O-acyltransferase (ACOAAGPATI14), EC 2.3.1.51
   1-isotetradecanoyl-sn-glycerol 3-phosphate (12-methyl-tridecanoyl, iso-C14) + fa1coa,Iso-C14:0 CoA Isotetradecanoyl-CoA => CoA + H+ + 1,2-diisotetradecanoyl-sn-glycerol 3-phosphate (12-methyl-tridecanoyl, iso-C14)  (cytosol)
   Genes: ECP03048169_RS16595

104. isotetradecanoyl-phosphatidate cytidylyltransferase (DASYNI14), EC 2.7.7.41
   CTP + H+ + 1,2-diisotetradecanoyl-sn-glycerol 3-phosphate (12-methyl-tridecanoyl, iso-C14) => CDP-1,2-diisotetradecanoylglycerol (12-methyl-tridecanoyl, iso-C14) + Diphosphate  (cytosol)
   Genes: ECP03048169_RS00775 or ECP03048169_RS08470

105. isotetradecanoyl-CDPdiacylglycerolsn-glycerol-3-phosphate 3-phosphatidyltransferase (PGSAI14), EC 2.7.8.5
   CDP-1,2-diisotetradecanoylglycerol (12-methyl-tridecanoyl, iso-C14) + Glycerol 3-phosphate => CMP + H+ + Phosphatidylglycerophosphate (12-methyltridecanoyl, iso-C14)  (cytosol)
   Genes: ECP03048169_RS10720 or ECP03048169_RS08465

106. isotetradecanoyl-Phosphatidylglycerophosphate phosphohydrolase (PGPPI14), EC 3.1.3.27
   H2O + Phosphatidylglycerophosphate (12-methyltridecanoyl, iso-C14) => Phosphatidylglycerol (12-methyltridecanoyl, iso-C14) + phosphate  (cytosol)
   Genes: ECP03048169_RS02245 or ECP03048169_RS07775

107. isotetradecanoyl-CDPdiacylglycerol-serine O-phosphatidyltransferase (PSSAI14), EC 2.7.8.8
   CDP-1,2-diisotetradecanoylglycerol (12-methyl-tridecanoyl, iso-C14) + L-serine => CMP + H+ + Phosphatidylserine (12-methyl-tridecanoyl, iso-C14)  (cytosol)
   Genes: ECP03048169_RS14025

108. isotetradecanoyl-phosphatidylserine decarboxylase (PSDI14), EC 4.1.1.65
   H+ + Phosphatidylserine (12-methyl-tridecanoyl, iso-C14) => CO2 + Phosphatidylethanolamine (12-methyl-tridecanoyl, iso-C14)  (cytosol)
   Genes: ECP03048169_RS22800

109. isopentadecanoyl-glycerol-3-phosphate O-acyltransferase (G3PATI15), EC 2.3.1.15
   Glycerol 3-phosphate + H+ + fa3coa,Iso-C15:0 CoA Isopentadecanoyl-CoA => 1-isopentadecanoyl-sn-glycerol 3-phosphate (13-methyl-tetradecanoyl, iso-C15) + CoA  (cytosol)
   Genes: ECP03048169_RS22155 or (ECP03048169_RS16800 and ECP03048169_RS06575)

110. isopentadecanoyl-1-acylglycerol-3-phosphate O-acyltransferase (ACOAAGPATI15), EC 2.3.1.51
   1-isopentadecanoyl-sn-glycerol 3-phosphate (13-methyl-tetradecanoyl, iso-C15) + fa3coa,Iso-C15:0 CoA Isopentadecanoyl-CoA => CoA + H+ + 1,2-diisopentadecanoyl-sn-glycerol 3-phosphate (13-methyl-tetradecanoyl, iso-C15)  (cytosol)
   Genes: ECP03048169_RS16595

111. isopentadecanoyl-phosphatidate cytidylyltransferase (DASYNI15), EC 2.7.7.41
   CTP + H+ + 1,2-diisopentadecanoyl-sn-glycerol 3-phosphate (13-methyl-tetradecanoyl, iso-C15) => CDP-1,2-diisopentadecanoylglycerol (13-methyl-tetradecanoyl, iso-C15) + Diphosphate  (cytosol)
   Genes: ECP03048169_RS08470 or ECP03048169_RS00775

112. isopentadecanoyl-CDPdiacylglycerolsn-glycerol-3-phosphate 3-phosphatidyltransferase (PGSAI15), EC 2.7.8.5
   CDP-1,2-diisopentadecanoylglycerol (13-methyl-tetradecanoyl, iso-C15) + Glycerol 3-phosphate => CMP + H+ + Phosphatidylglycerophosphate (13-methyltetradecanoyl, iso-C15)  (cytosol)
   Genes: ECP03048169_RS10720 or ECP03048169_RS08465

113. isopentadecanoyl-Phosphatidylglycerophosphate phosphohydrolase (PGPPI15), EC 3.1.3.27
   H2O + Phosphatidylglycerophosphate (13-methyltetradecanoyl, iso-C15) => Phosphatidylglycerol (13-methyltetradecanoyl, iso-C15) + phosphate  (cytosol)
   Genes: ECP03048169_RS02245 or ECP03048169_RS07775

114. isopentadecanoyl-CDPdiacylglycerol-serine O-phosphatidyltransferase (PSSAI15), EC 2.7.8.8
   CDP-1,2-diisopentadecanoylglycerol (13-methyl-tetradecanoyl, iso-C15) + L-serine => CMP + H+ + Phosphatidylserine (13-methyl-tetradecanoyl, iso-C15)  (cytosol)
   Genes: ECP03048169_RS14025

115. isopentadecanoyl-phosphatidylserine decarboxylase (PSDI15), EC 4.1.1.65
   H+ + Phosphatidylserine (13-methyl-tetradecanoyl, iso-C15) => CO2 + Phosphatidylethanolamine (13-methyl-tetradecanoyl, iso-C15)  (cytosol)
   Genes: ECP03048169_RS22800

116. isohexadecanoyl-glycerol-3-phosphate O-acyltransferase (G3PATI16), EC 2.3.1.15
   Glycerol 3-phosphate + H+ + fa6coa,Iso-C16:0 CoA Isohexadecanoyl-CoA => 1-isohexadecanoyl-sn-glycerol 3-phosphate (14-methyl-pentadecanoyl, iso-C16) + CoA  (cytosol)
   Genes: ECP03048169_RS22155 or (ECP03048169_RS16800 and ECP03048169_RS06575)

117. isohexadecanoyl-1-acylglycerol-3-phosphate O-acyltransferase (ACOAAGPATI16), EC 2.3.1.51
   1-isohexadecanoyl-sn-glycerol 3-phosphate (14-methyl-pentadecanoyl, iso-C16) + fa6coa,Iso-C16:0 CoA Isohexadecanoyl-CoA => CoA + H+ + 1,2-diisohexadecanoyl-sn-glycerol 3-phosphate (14-methyl-pentadecanoyl, iso-C16)  (cytosol)
   Genes: ECP03048169_RS16595

118. isohexadecanoyl-phosphatidate cytidylyltransferase (DASYNI16), EC 2.7.7.41
   CTP + H+ + 1,2-diisohexadecanoyl-sn-glycerol 3-phosphate (14-methyl-pentadecanoyl, iso-C16) => CDP-1,2-diisohexadecanoylglycerol (14-methyl-pentadecanoyl, iso-C16) + Diphosphate  (cytosol)
   Genes: ECP03048169_RS00775 or ECP03048169_RS08470

119. isohexadecanoyl-CDPdiacylglycerolsn-glycerol-3-phosphate 3-phosphatidyltransferase (PGSAI16), EC 2.7.8.5
   CDP-1,2-diisohexadecanoylglycerol (14-methyl-pentadecanoyl, iso-C16) + Glycerol 3-phosphate => CMP + H+ + Phosphatidylglycerophosphate (14-methylpentadecanoyl, iso-C16)  (cytosol)
   Genes: ECP03048169_RS08465 or ECP03048169_RS10720

120. isohexadecanoyl-Phosphatidylglycerophosphate phosphohydrolase (PGPPI16), EC 3.1.3.27
   H2O + Phosphatidylglycerophosphate (14-methylpentadecanoyl, iso-C16) => Phosphatidylglycerol (14-methylpentadecanoyl, iso-C16) + phosphate  (cytosol)
   Genes: ECP03048169_RS02245 or ECP03048169_RS07775

121. isohexadecanoyl-CDPdiacylglycerol-serine O-phosphatidyltransferase (PSSAI16), EC 2.7.8.8
   CDP-1,2-diisohexadecanoylglycerol (14-methyl-pentadecanoyl, iso-C16) + L-serine => CMP + H+ + Phosphatidylserine (14-methyl-pentadecanoyl, iso-C16)  (cytosol)
   Genes: ECP03048169_RS14025

122. isohexadecanoyl-phosphatidylserine decarboxylase (PSDI16), EC 4.1.1.65
   H+ + Phosphatidylserine (14-methyl-pentadecanoyl, iso-C16) => CO2 + Phosphatidylethanolamine (14-methyl-pentadecanoyl, iso-C16)  (cytosol)
   Genes: ECP03048169_RS22800

123. isoheptadecanoyl-glycerol-3-phosphate O-acyltransferase (G3PATI17), EC 2.3.1.15
   Glycerol 3-phosphate + fa11coa, Iso-C17:0 CoA Isoheptadecanoyl-CoA => 1-isoheptadecanoyl-sn-glycerol 3-phosphate (15-methyl-hexadecanoyl, iso-C17) + CoA  (cytosol)
   Genes: ECP03048169_RS22155 or (ECP03048169_RS06575 and ECP03048169_RS16800)

124. isoheptadecanoyl-1-acylglycerol-3-phosphate O-acyltransferase (ACOAAGPATI17), EC 2.3.1.51
   1-isoheptadecanoyl-sn-glycerol 3-phosphate (15-methyl-hexadecanoyl, iso-C17) + fa11coa, Iso-C17:0 CoA Isoheptadecanoyl-CoA => CoA + 1,2-diisoheptadecanoyl-sn-glycerol 3-phosphate (15-methyl-hexadecanoyl, iso-C17)  (cytosol)
   Genes: ECP03048169_RS16595

125. isoheptadecanoyl-phosphatidate cytidylyltransferase (DASYNI17), EC 2.7.7.41
   CTP + H+ + 1,2-diisoheptadecanoyl-sn-glycerol 3-phosphate (15-methyl-hexadecanoyl, iso-C17) => CDP-1,2-diisoheptadecanoylglycerol (15-methyl-hexadecanoyl, iso-C17) + Diphosphate  (cytosol)
   Genes: ECP03048169_RS00775 or ECP03048169_RS08470

126. isoheptadecanoyl-CDPdiacylglycerolsn-glycerol-3-phosphate 3-phosphatidyltransferase (PGSAI17), EC 2.7.8.5
   CDP-1,2-diisoheptadecanoylglycerol (15-methyl-hexadecanoyl, iso-C17) + Glycerol 3-phosphate => CMP + H+ + Phosphatidylglycerophosphate (15-methyl-hexadecanoyl, iso-C17)  (cytosol)
   Genes: ECP03048169_RS08465 or ECP03048169_RS10720

127. isoheptadecanoyl-Phosphatidylglycerophosphate phosphohydrolase (PGPPI17), EC 3.1.3.27
   H2O + Phosphatidylglycerophosphate (15-methyl-hexadecanoyl, iso-C17) => Phosphatidylglycerol (15-methyl-hexadecanoyl, iso-C17) + phosphate  (cytosol)
   Genes: ECP03048169_RS02245 or ECP03048169_RS07775

128. isoheptadecanoyl-CDPdiacylglycerol-serine O-phosphatidyltransferase (PSSAI17), EC 2.7.8.8
   CDP-1,2-diisoheptadecanoylglycerol (15-methyl-hexadecanoyl, iso-C17) + L-serine => CMP + H+ + Phosphatidylserine (15-methyl-hexadecanoyl, iso-C17)  (cytosol)
   Genes: ECP03048169_RS14025

129. isoheptadecanoyl-phosphatidylserine decarboxylase (PSDI17), EC 4.1.1.65
   H+ + Phosphatidylserine (15-methyl-hexadecanoyl, iso-C17) => CO2 + Phosphatidylethanolamine (15-methyl-hexadecanoyl, iso-C17)  (cytosol)
   Genes: ECP03048169_RS22800

130. Glycerol-3-Phosphate Dehydrogenase (NAD) (G3PD1), EC 1.1.1.94
   Glycerol 3-phosphate + NAD+ <=> Dihydroxyacetone phosphate + H+ + NADH  (cytosol)
   Genes: ECP03048169_RS19880

131. Alkaline Phosphatase (ALKP), EC 3.1.3.1
   Dihydroxyacetone phosphate + H2O => glycerone + phosphate  (cytosol)
   Genes: ECP03048169_RS02065

132. glycerol-3-phosphate dehydrogenase (NADP) (G3PD2), EC 1.1.1.94
   Glycerol 3-phosphate + NADP+ => Dihydroxyacetone phosphate + H+ + NADPH  (cytosol)
   Genes: ECP03048169_RS19880

133. glycerol-3-phosphate dehydrogenase (ubiquinone-8) (G3PD5), EC 1.1.99.5
   Glycerol 3-phosphate + Ubiquinone-8 => Dihydroxyacetone phosphate + Ubiquinol-8  (cytosol)
   Genes: ECP03048169_RS18555 or (ECP03048169_RS12355 and ECP03048169_RS12360)

134. glycerol-3-phosphate dehydrogenase (menaquinone-8) (G3PD6), EC 1.1.99.5
   Glycerol 3-phosphate + Menaquinone 8 => Dihydroxyacetone phosphate + Menaquinol 8  (cytosol)
   Genes: ECP03048169_RS18555 or (ECP03048169_RS12360 and ECP03048169_RS12355)

135. glycerol-3-phosphate dehydrogenase (demethylmenaquinone-8) (G3PD7), EC 1.1.99.5
   2-Demethylmenaquinone 8 + Glycerol 3-phosphate => 2-Demethylmenaquinol 8 + Dihydroxyacetone phosphate  (cytosol)
   Genes: ECP03048169_RS18555 or (ECP03048169_RS12360 and ECP03048169_RS12355)

136. glycerol 3 phosphate dehydrogenase FAD irreversible (G3PD8i)
   FAD + Glycerol 3-phosphate => Dihydroxyacetone phosphate + FADH2  (cytosol)
   Genes: ECP03048169_RS12360 or ECP03048169_RS18555 or ECP03048169_RS12355

137. Phosphatidylserine syntase (n-C14:0) (PSSA140), EC 2.7.8.8
   CDP-1,2-ditetradecanoylglycerol + L-serine => CMP + H+ + phosphatidylserine (ditetradecanoyl, n-C14:0)  (cytosol)
   Genes: ECP03048169_RS14025

138. Phosphatidylserine decarboxylase (n-C14:0) (PSD140), EC 4.1.1.65
   H+ + phosphatidylserine (ditetradecanoyl, n-C14:0) => CO2 + phosphatidylethanolamine (ditetradecanoyl, n-C14:0)  (cytosol)
   Genes: ECP03048169_RS22800

139. 6-carboxyhexanoate-CoA ligase (CHCOAL), EC 6.2.1.14
   ATP + CoA + Pimelate => AMP + Pimeloyl-CoA + Diphosphate  (cytosol)

140. diacylglycerol kinase (n-C12:0) (DAGK120), EC 2.7.1.107
   1,2-Diacyl-sn-glycerol (didodecanoyl, n-C12:0) + ATP => ADP + H+ + 1,2-didodecanoyl-sn-glycerol 3-phosphate  (cytosol)
   Genes: ECP03048169_RS22160

141. diacylglycerol kinase (n-C14:0) (DAGK140), EC 2.7.1.107
   1,2-Diacyl-sn-glycerol (ditetradecanoyl, n-C14:0) + ATP => ADP + H+ + 1,2-ditetradecanoyl-sn-glycerol 3-phosphate  (cytosol)
   Genes: ECP03048169_RS22160

142. diacylglycerol kinase (n-C14:1) (DAGK141), EC 2.7.1.107
   1,2-Diacyl-sn-glycerol (ditetradec-7-enoyl, n-C14:1) + ATP => ADP + H+ + 1,2-ditetradec-7-enoyl-sn-glycerol 3-phosphate  (cytosol)
   Genes: ECP03048169_RS22160

143. diacylglycerol kinase (n-C16:0) (DAGK160), EC 2.7.1.107
   1,2-Diacyl-sn-glycerol (dihexadecanoyl, n-C16:0) + ATP => ADP + H+ + 1,2-dihexadecanoyl-sn-glycerol 3-phosphate  (cytosol)
   Genes: ECP03048169_RS22160

144. diacylglycerol kinase (n-C16:1) (DAGK161), EC 2.7.1.107
   1,2-Diacyl-sn-glycerol (dihexadec-9-enoyl, n-C16:1) + ATP => ADP + H+ + 1,2-dihexadec-9-enoyl-sn-glycerol 3-phosphate  (cytosol)
   Genes: ECP03048169_RS22160

145. diacylglycerol kinase (n-C18:0) (DAGK180), EC 2.7.1.107
   1,2-Diacyl-sn-glycerol (dioctadecanoyl, n-C18:0) + ATP => ADP + H+ + 1,2-dioctadecanoyl-sn-glycerol 3-phosphate  (cytosol)
   Genes: ECP03048169_RS22160

146. diacylglycerol kinase (n-C18:1) (DAGK181), EC 2.7.1.107
   1,2-Diacyl-sn-glycerol (dioctadec-11-enoyl, n-C18:1) + ATP => ADP + H+ + 1,2-dioctadec-11-enoyl-sn-glycerol 3-phosphate  (cytosol)
   Genes: ECP03048169_RS22160

147. Glycerophosphodiester Phosphodiesterase (Glycerophosphocholine) (GPDDA1), EC 3.1.4.2, 3.1.4.46
   sn-Glycero-3-phosphocholine + H2O => Choline + Glycerol 3-phosphate + H+  (cytosol)
   Genes: ECP03048169_RS18670 or ECP03048169_RS12345

148. anteisoheptadecanoyl-Diacylglycerol kinase (IAHDGK), EC 2.7.1.107
   1,2-Dianteisoheptadecanoyl-sn-glycerol + ATP => ADP + H+ + 1,2-dianteisoheptadecanoyl-sn-glycerol 3-phosphate (14-methyl-hexadecanoyl, anteiso-C17)  (cytosol)
   Genes: ECP03048169_RS22160

149. anteisopentadecanoyl-Diacylglycerol kinase (IAPDGK), EC 2.7.1.107
   1,2-Dianteisopentadecanoyl-sn-glycerol + ATP => ADP + H+ + 1,2-dianteisopentadecanoyl-sn-glycerol 3-phosphate (12-methyl-tetradecanoyl, anteiso-C15)  (cytosol)
   Genes: ECP03048169_RS22160

150. isoheptadecanoyl-Diacylglycerol kinase (IHDGK), EC 2.7.1.107
   1,2-Diisoheptadecanoyl-sn-glycerol + ATP => ADP + H+ + 1,2-diisoheptadecanoyl-sn-glycerol 3-phosphate (15-methyl-hexadecanoyl, iso-C17)  (cytosol)
   Genes: ECP03048169_RS22160

151. isohexadecanoyl-Diacylglycerol kinase (IHXDGK), EC 2.7.1.107
   1,2-Diisohexadecanoyl-sn-glycerol + ATP => ADP + H+ + 1,2-diisohexadecanoyl-sn-glycerol 3-phosphate (14-methyl-pentadecanoyl, iso-C16)  (cytosol)
   Genes: ECP03048169_RS22160

152. isopentadecanoyl-Diacylglycerol kinase (IPDGK), EC 2.7.1.107
   1,2-Diisopentadecanoyl-sn-glycerol + ATP => ADP + H+ + 1,2-diisopentadecanoyl-sn-glycerol 3-phosphate (13-methyl-tetradecanoyl, iso-C15)  (cytosol)
   Genes: ECP03048169_RS22160

153. isotetradecanoyl-Diacylglycerol kinase (ITDGK), EC 2.7.1.107
   1,2-Diisotetradecanoyl-sn-glycerol + ATP => ADP + H+ + 1,2-diisotetradecanoyl-sn-glycerol 3-phosphate (12-methyl-tridecanoyl, iso-C14)  (cytosol)
   Genes: ECP03048169_RS22160

154. Lysophospholipase L1 (2-acylglycerophosphoethanolamine, n-C12:0) (LPLIPAL1E120), EC 3.1.1.5
   1-Acyl-sn-glycero-3-phosphoethanolamine (n-C12:0) + H2O => laurate + sn-Glycero-3-phosphoethanolamine + H+  (cytosol)
   Genes: ECP03048169_RS21030

155. Glycerophosphodiester phosphodiesterase (Glycerophosphoethanolamine) (GPDDA2), EC 3.1.4.46
   sn-Glycero-3-phosphoethanolamine + H2O => Ethanolamine + Glycerol 3-phosphate + H+  (cytosol)
   Genes: ECP03048169_RS18670 or ECP03048169_RS12345

156. Lysophospholipase L1 (2-acylglycerophosphoethanolamine, n-C14:0) (LPLIPAL1E140), EC 3.1.1.5
   1-Acyl-sn-glycero-3-phosphoethanolamine (n-C14:0) + H2O => sn-Glycero-3-phosphoethanolamine + H+ + tetradecanoate (n-C14:0)  (cytosol)
   Genes: ECP03048169_RS21030

157. Lysophospholipase L1 (2-acylglycerophosphoethanolamine, n-C14:1) (LPLIPAL1E141), EC 3.1.1.5
   1-Acyl-sn-glycero-3-phosphoethanolamine (n-C14:1) + H2O => sn-Glycero-3-phosphoethanolamine + H+ + tetradecenoate (n-C14:1)  (cytosol)
   Genes: ECP03048169_RS21030

158. Lysophospholipase L1 (2-acylglycerophosphoethanolamine, n-C16:0) (LPLIPAL1E160), EC 3.1.1.5
   1-Acyl-sn-glycero-3-phosphoethanolamine (n-C16:0) + H2O => sn-Glycero-3-phosphoethanolamine + H+ + Hexadecanoate (n-C16:0)  (cytosol)
   Genes: ECP03048169_RS21030

159. Lysophospholipase L1 (2-acylglycerophosphoethanolamine, n-C16:1) (LPLIPAL1E161), EC 3.1.1.5
   1-Acyl-sn-glycero-3-phosphoethanolamine (n-C16:1) + H2O => sn-Glycero-3-phosphoethanolamine + H+ + Hexadecenoate (n-C16:1)  (cytosol)
   Genes: ECP03048169_RS21030

160. Lysophospholipase L1 (2-acylglycerophosphoethanolamine, n-C18:0) (LPLIPAL1E180), EC 3.1.1.5
   1-Acyl-sn-glycero-3-phosphoethanolamine (n-C18:0) + H2O => sn-Glycero-3-phosphoethanolamine + H+ + octadecanoate (n-C18:0)  (cytosol)
   Genes: ECP03048169_RS21030

161. Lysophospholipase L1 (2-acylglycerophosphoethanolamine, n-C18:1) (LPLIPAL1E181), EC 3.1.1.5
   1-Acyl-sn-glycero-3-phosphoethanolamine (n-C18:1) + H2O => sn-Glycero-3-phosphoethanolamine + H+ + octadecenoate (n-C18:1)  (cytosol)
   Genes: ECP03048169_RS21030

162. Lysophospholipase L1 (2-acylglycerophosphoglycerol, n-C12:0) (LPLIPAL1G120), EC 3.1.1.5
   1-Acyl-sn-glycero-3-phosphoglycerol (n-C12:0) + H2O => laurate + Glycerophosphoglycerol + H+  (cytosol)
   Genes: ECP03048169_RS21030

163. Glycerophosphodiester phosphodiesterase (Glycerophosphoglycerol) (GPDDA4), EC 3.1.4.46
   Glycerophosphoglycerol + H2O => Glycerol 3-phosphate + Glycerol + H+  (cytosol)
   Genes: ECP03048169_RS18670 or ECP03048169_RS12345

164. Lysophospholipase L1 (2-acylglycerophosphoglycerol, n-C14:0) (LPLIPAL1G140), EC 3.1.1.5
   1-Acyl-sn-glycero-3-phosphoglycerol (n-C14:0) + H2O => Glycerophosphoglycerol + H+ + tetradecanoate (n-C14:0)  (cytosol)
   Genes: ECP03048169_RS21030

165. Lysophospholipase L1 (2-acylglycerophosphoglycerol, n-C14:1) (LPLIPAL1G141), EC 3.1.1.5
   1-Acyl-sn-glycero-3-phosphoglycerol (n-C14:1) + H2O => Glycerophosphoglycerol + H+ + tetradecenoate (n-C14:1)  (cytosol)
   Genes: ECP03048169_RS21030

166. Lysophospholipase L1 (2-acylglycerophosphoglycerol, n-C16:0) (LPLIPAL1G160), EC 3.1.1.5
   1-Acyl-sn-glycero-3-phosphoglycerol (n-C16:0) + H2O => Glycerophosphoglycerol + H+ + Hexadecanoate (n-C16:0)  (cytosol)
   Genes: ECP03048169_RS21030

167. Lysophospholipase L1 (2-acylglycerophosphoglycerol, n-C16:1) (LPLIPAL1G161), EC 3.1.1.5
   1-Acyl-sn-glycero-3-phosphoglycerol (n-C16:1) + H2O => Glycerophosphoglycerol + H+ + Hexadecenoate (n-C16:1)  (cytosol)
   Genes: ECP03048169_RS21030

168. Lysophospholipase L1 (2-acylglycerophosphoglycerol, n-C18:0) (LPLIPAL1G180), EC 3.1.1.5
   1-Acyl-sn-glycero-3-phosphoglycerol (n-C18:0) + H2O => Glycerophosphoglycerol + H+ + octadecanoate (n-C18:0)  (cytosol)
   Genes: ECP03048169_RS21030

169. Lysophospholipase L1 (2-acylglycerophosphoglycerol, n-C18:1) (LPLIPAL1G181), EC 3.1.1.5
   1-Acyl-sn-glycero-3-phosphoglycerol (n-C18:1) + H2O => Glycerophosphoglycerol + H+ + octadecenoate (n-C18:1)  (cytosol)
   Genes: ECP03048169_RS21030

170. Lysophospholipase L2 (2-acylglycerophosphotidate, n-C12:0) (LPLIPAL2A120), EC 3.1.1.5
   2-dodecanoyl-sn-glycerol 3-phosphate + H2O => laurate + Glycerol 3-phosphate + 2 H+  (cytosol)
   Genes: ECP03048169_RS21030

171. Lysophospholipase L2 (2-acylglycerophosphotidate, n-C14:0) (LPLIPAL2A140), EC 3.1.1.5
   2-tetradecanoyl-sn-glycerol 3-phosphate + H2O => Glycerol 3-phosphate + 2 H+ + tetradecanoate (n-C14:0)  (cytosol)
   Genes: ECP03048169_RS21030

172. Lysophospholipase L2 (2-acylglycerophosphotidate, n-C14:1) (LPLIPAL2A141), EC 3.1.1.5
   2-tetradec-7-enoyl-sn-glycerol 3-phosphate + H2O => Glycerol 3-phosphate + 2 H+ + tetradecenoate (n-C14:1)  (cytosol)
   Genes: ECP03048169_RS21030

173. Lysophospholipase L2 (2-acylglycerophosphotidate, n-C16:0) (LPLIPAL2A160), EC 3.1.1.5
   2-hexadecanoyl-sn-glycerol 3-phosphate + H2O => Glycerol 3-phosphate + 2 H+ + Hexadecanoate (n-C16:0)  (cytosol)
   Genes: ECP03048169_RS21030

174. Lysophospholipase L2 (2-acylglycerophosphotidate, n-C16:1) (LPLIPAL2A161), EC 3.1.1.5
   2-hexadec-9-enoyl-sn-glycerol 3-phosphate + H2O => Glycerol 3-phosphate + 2 H+ + Hexadecenoate (n-C16:1)  (cytosol)
   Genes: ECP03048169_RS21030

175. Lysophospholipase L2 (2-acylglycerophosphotidate, n-C18:0) (LPLIPAL2A180), EC 3.1.1.5
   2-octadecanoyl-sn-glycerol 3-phosphate + H2O => Glycerol 3-phosphate + 2 H+ + octadecanoate (n-C18:0)  (cytosol)
   Genes: ECP03048169_RS21030

176. Lysophospholipase L2 (2-acylglycerophosphotidate, n-C18:1) (LPLIPAL2A181), EC 3.1.1.5
   2-octadec-11-enoyl-sn-glycerol 3-phosphate + H2O => Glycerol 3-phosphate + 2 H+ + octadecenoate (n-C18:1)  (cytosol)
   Genes: ECP03048169_RS21030

177. Lysophospholipase L2 (2-acylglycerophosphoethanolamine, n-C12:0) (LPLIPAL2E120), EC 3.1.1.5
   2-Acyl-sn-glycero-3-phosphoethanolamine (n-C12:0) + H2O => laurate + sn-Glycero-3-phosphoethanolamine + H+  (cytosol)
   Genes: ECP03048169_RS21030

178. Lysophospholipase L2 (2-acylglycerophosphoethanolamine, n-C14:0) (LPLIPAL2E140), EC 3.1.1.5
   2-Acyl-sn-glycero-3-phosphoethanolamine (n-C14:0) + H2O => sn-Glycero-3-phosphoethanolamine + H+ + tetradecanoate (n-C14:0)  (cytosol)
   Genes: ECP03048169_RS21030

179. Lysophospholipase L2 (2-acylglycerophosphoethanolamine, n-C14:1) (LPLIPAL2E141), EC 3.1.1.5
   2-Acyl-sn-glycero-3-phosphoethanolamine (n-C14:1) + H2O => sn-Glycero-3-phosphoethanolamine + H+ + tetradecenoate (n-C14:1)  (cytosol)
   Genes: ECP03048169_RS21030

180. Lysophospholipase L2 (2-acylglycerophosphoethanolamine, n-C16:0) (LPLIPAL2E160), EC 3.1.1.5
   2-Acyl-sn-glycero-3-phosphoethanolamine (n-C16:0) + H2O => sn-Glycero-3-phosphoethanolamine + H+ + Hexadecanoate (n-C16:0)  (cytosol)
   Genes: ECP03048169_RS21030

181. Lysophospholipase L2 (2-acylglycerophosphoethanolamine, n-C16:1) (LPLIPAL2E161), EC 3.1.1.5
   2-Acyl-sn-glycero-3-phosphoethanolamine (n-C16:1) + H2O => sn-Glycero-3-phosphoethanolamine + H+ + Hexadecenoate (n-C16:1)  (cytosol)
   Genes: ECP03048169_RS21030

182. Lysophospholipase L2 (2-acylglycerophosphoethanolamine, n-C18:0) (LPLIPAL2E180), EC 3.1.1.5
   2-Acyl-sn-glycero-3-phosphoethanolamine (n-C18:0) + H2O => sn-Glycero-3-phosphoethanolamine + H+ + octadecanoate (n-C18:0)  (cytosol)
   Genes: ECP03048169_RS21030

183. Lysophospholipase L2 (2-acylglycerophosphoethanolamine, n-C18:1) (LPLIPAL2E181), EC 3.1.1.5
   2-Acyl-sn-glycero-3-phosphoethanolamine (n-C18:1) + H2O => sn-Glycero-3-phosphoethanolamine + H+ + octadecenoate (n-C18:1)  (cytosol)
   Genes: ECP03048169_RS21030

184. Lysophospholipase L2 (2-acylglycerophosphoglycerol, n-C12:0) (LPLIPAL2G120), EC 3.1.1.5
   2-Acyl-sn-glycero-3-phosphoglycerol (n-C12:0) + H2O => laurate + Glycerophosphoglycerol + H+  (cytosol)
   Genes: ECP03048169_RS21030

185. Lysophospholipase L2 (2-acylglycerophosphoglycerol, n-C14:0) (LPLIPAL2G140), EC 3.1.1.5
   2-Acyl-sn-glycero-3-phosphoglycerol (n-C14:0) + H2O => Glycerophosphoglycerol + H+ + tetradecanoate (n-C14:0)  (cytosol)
   Genes: ECP03048169_RS21030

186. Lysophospholipase L2 (2-acylglycerophosphoglycerol, n-C14:1) (LPLIPAL2G141), EC 3.1.1.5
   2-Acyl-sn-glycero-3-phosphoglycerol (n-C14:1) + H2O => Glycerophosphoglycerol + H+ + tetradecenoate (n-C14:1)  (cytosol)
   Genes: ECP03048169_RS21030

187. Lysophospholipase L2 (2-acylglycerophosphoglycerol, n-C16:0) (LPLIPAL2G160), EC 3.1.1.5
   2-Acyl-sn-glycero-3-phosphoglycerol (n-C16:0) + H2O => Glycerophosphoglycerol + H+ + Hexadecanoate (n-C16:0)  (cytosol)
   Genes: ECP03048169_RS21030

188. Lysophospholipase L2 (2-acylglycerophosphoglycerol, n-C16:1) (LPLIPAL2G161), EC 3.1.1.5
   2-Acyl-sn-glycero-3-phosphoglycerol (n-C16:1) + H2O => Glycerophosphoglycerol + H+ + Hexadecenoate (n-C16:1)  (cytosol)
   Genes: ECP03048169_RS21030

189. Lysophospholipase L2 (2-acylglycerophosphoglycerol, n-C18:0) (LPLIPAL2G180), EC 3.1.1.5
   2-Acyl-sn-glycero-3-phosphoglycerol (n-C18:0) + H2O => Glycerophosphoglycerol + H+ + octadecanoate (n-C18:0)  (cytosol)
   Genes: ECP03048169_RS21030

190. Lysophospholipase L2 (2-acylglycerophosphoglycerol, n-C18:1) (LPLIPAL2G181), EC 3.1.1.5
   2-Acyl-sn-glycero-3-phosphoglycerol (n-C18:1) + H2O => Glycerophosphoglycerol + H+ + octadecenoate (n-C18:1)  (cytosol)
   Genes: ECP03048169_RS21030